Exchange and demand reactions in an organism or community that the file does not name
Subsystem of iAN840m (opencobra/m_model_collection), a genome-scale metabolic model of an organism or community that the file does not name. It holds 114 reactions.

Boundary reactions, extra_organism, leaves the system: S Propane 1 2 diol; meso 2 6 Diaminoheptanedioate; 4 4 Deoxy alpha D gluc 4 enuronosyl D galacturonate; 5 Methylthio D ribose; Acetate_C2H3O2; Acetaldehyde_C2H4O; N Acetyl D glucosamine; N Acetyl D mannosamine; N Acetylneuraminate; Adenosine_C10H13N5O4; D Alanine; L Alanine; L Arabinose; L Arginine; L Asparagine; L Aspartate; Cob I alamin; Cellobiose_C12H22O11; Choline_C5H14NO; L Carnitine; Cytosine_C4H5N3O; L Cysteine; Cytidine_C9H13N3O5; Deoxyadenosine_C10H13N5O3; Deoxycytidine_C9H13N3O4; Dihydroxyacetone_C3H6O3; Deoxyuridine_C9H12N2O5; Ethanol_C2H6O; Formate_CH1O2; D Fructose; Fumarate_C4H2O4; D Galactose; D Galacturonate; gamma butyrobetaine; D Glucose; D Glucuronate; L Glutamine; L Glutamate; D Glyceraldehyde; Glycine betaine; Glycerol 3 phosphate; Glycerol_C3H8O3; Glycolate_C2H3O3; Guanine_C5H5N5O; Hexadecanoate n C160; L Histidine; Hypoxanthine_C5H4N4O; Indole_C8H7N; Isomaltose_C12H22O11; D Lactate; L Lactate; L Leucine; L Lysine; L Malate; Maltose_C12H22O11; Maltohexaose_C36H62O31; Maltopentaose_C30H52O26; Maltotriose_C18H32O16; Maltotetraose_C24H42O21; D Mannose; Melibiose_C12H22O11; Methanol_CH4O; D Methionine; D Mannitol; Nicotinate_C6H4NO2; N Acetyl galactosamine; Ammonium_H4N; NMN_C11H14N2O8P; Nitrite_NO2; Nitrate_NO3; octadecanoate n C180; Ornithine_C5H13N2O2; Pectin C26H36O23 n; R Pantothenate; L Proline; Putrescine_C4H14N2; Pyruvate_C3H3O3; D Ribose; L Rhamnose; D Serine; L Serine; Sulfate_O4S; Spermidine_C7H22N3; Succinate_C4H4O4; Taurine_C2H7NO3S; Thiamin_C12H17N4OS; L Threonine; Thymidine_C10H14N2O5; Trehalose_C12H22O11; L Tryptophan; tetradecanoate n C140; L Tyrosine; Uracil_C4H4N2O2; Urea_CH4N2O; Uridine_C9H12N2O6; Xanthine_C5H4N4O2; D Xylose; Yersiniabactin_C21H26N3O4S3; Yersiniabactin Fe complex.

Boundary reactions, extra_organism, both ways: CO2_CO2; Fe2_Fe; D Gluconate; Glycine_C2H5NO2; H2O_H2O; H_H; L Isoleucine; potassium_K; L Methionine; Sodium_Na; O2_O2; L Phenylalanine; Phosphate_HO4P; Thiosulfate_O3S2; L Valine.